# Cardiolipin Biosynthesis CL(i-13:0/a-25:0/a-13:0/a-21:0) (SMP0056582, PW057500)

Organism: Homo sapiens
Category: Disease

## Summary
Cardiolipin (CL) is an important component of the inner mitochondrial membrane where it constitutes about 20% of the total lipid composition. It is essential for the optimal function of numerous enzymes that are involved in mitochondrial energy metabolism. (Wikipedia) Cardiolipin biosynthesis occurs mainly in the mitochondria, but there also exists an alternative synthesis route for CDP-diacylglycerol that takes place in the endoplasmic reticulum. This second route may supplement this pathway. All membrane-localized enzymes are coloured dark green in the image. First, dihydroxyacetone phosphate (or glycerone phosphate) from glycolysis is used by the cytosolic enzyme glycerol-3-phosphate dehydrogenase [NAD(+)] to synthesize sn-glycerol 3-phosphate. Second, the mitochondrial outer membrane enzyme glycerol-3-phosphate acyltransferase esterifies an acyl-group to the sn-1 position of sn-glycerol 3-phosphate to form 1-acyl-sn-glycerol 3-phosphate (lysophosphatidic acid or LPA). Third, the enzyme 1-acyl-sn-glycerol-3-phosphate acyltransferase converts LPA into phosphatidic acid (PA or 1,2-diacyl-sn-glycerol 3-phosphate) by esterifying an acyl-group to the sn-2 position of the glycerol backbone. PA is then transferred to the inner mitochondrial membrane to continue cardiolipin synthesis. Fourth, magnesium-dependent phosphatidate cytidylyltransferase catalyzes the conversion of PA into CDP-diacylglycerol. Fifth, CDP-diacylglycerol--glycerol-3-phosphate 3-phosphatidyltransferase synthesizes phosphatidylglycerophosphate (PGP). Sixth, phosphatidylglycerophosphatase and protein-tyrosine phosphatase dephosphorylates PGP to form phosphatidylglycerol (PG). Last, cardiolipin synthase catalyzes the synthesis of cardiolipin by transferring a phosphatidyl group from a second CDP-diacylglycerol to PG. It requires a divalent metal cation cofactor. Newly synthesized cardiolipins undergo remodeling, a process carried out by the enzyme tafazzin. A mutated tafazzin gene disrupts this post-synthetic remodeling and causes Barth syndrome (BTHS), an X-linked human disease (PMID: 16973164). BTHS patients seem to lack acyl specificity and consequently, many potential cardiolipin species can exist (PMID: 16226238).

## Proteins
Phosphatidate cytidylyltransferase 2 (CDS2, O95674); Cardiolipin synthase (CRLS1, Q9UJA2); CDP-diacylglycerol--glycerol-3-phosphate 3-phosphatidyltransferase, mitochondrial (PGS1, Q32NB8); Glycerol-3-phosphate acyltransferase 1, mitochondrial (GPAM, Q9HCL2); Glycerol-3-phosphate dehydrogenase [NAD(+)], cytoplasmic (GPD1, P21695); Phosphatidylglycerophosphatase and protein-tyrosine phosphatase 1 (PTPMT1, Q8WUK0); 1-acyl-sn-glycerol-3-phosphate acyltransferase epsilon (AGPAT5, Q9NUQ2)

## Metabolites
Anteisopentacosanoyl-CoA; CDP-DG(a-13:0/a-21:0); CDP-DG(i-13:0/a-25:0); CL(i-13:0/a-25:0/a-13:0/a-21:0); Coenzyme A; Cytidine monophosphate; Cytidine triphosphate; Dihydroxyacetone phosphate; Glycerol 3-phosphate; Hydrogen Ion; Isotridecanoyl-CoA; LPA(i-13:0/0:0); NAD; NADH; PA(i-13:0/a-25:0); PG(i-13:0/a-25:0); PGP(i-13:0/a-25:0); Phosphate; Pyrophosphate; Water

## Steps
1. NADH + Dihydroxyacetone phosphate + Hydrogen Ion => NAD + Glycerol 3-phosphate; catalyst: Glycerol-3-phosphate dehydrogenase [NAD(+)], cytoplasmic (GPD1)
2. Isotridecanoyl-CoA + Glycerol 3-phosphate => Coenzyme A + LPA(i-13:0/0:0); catalyst: Glycerol-3-phosphate acyltransferase 1, mitochondrial (GPAM)
3. LPA(i-13:0/0:0) + Anteisopentacosanoyl-CoA => Coenzyme A + PA(i-13:0/a-25:0); catalyst: 1-acyl-sn-glycerol-3-phosphate acyltransferase epsilon (AGPAT5)
4. Cytidine triphosphate + PA(i-13:0/a-25:0) => CDP-DG(i-13:0/a-25:0) + Pyrophosphate; catalyst: Phosphatidate cytidylyltransferase 2 (CDS2); EC 2.7.7.41
5. CDP-DG(i-13:0/a-25:0) + Glycerol 3-phosphate => Cytidine monophosphate + PGP(i-13:0/a-25:0); catalyst: CDP-diacylglycerol--glycerol-3-phosphate 3-phosphatidyltransferase, mitochondrial (PGS1); EC 2.7.8.5
6. Water + PGP(i-13:0/a-25:0) => PG(i-13:0/a-25:0) + Phosphate; catalyst: Phosphatidylglycerophosphatase and protein-tyrosine phosphatase 1 (PTPMT1)
7. CDP-DG(a-13:0/a-21:0) + PG(i-13:0/a-25:0) => Cytidine monophosphate + CL(i-13:0/a-25:0/a-13:0/a-21:0); catalyst: Cardiolipin synthase (CRLS1)

## Linked pathways
Glycolysis via Dihydroxyacetone phosphate

## References
PMID 16678169, PMID 21173190, PMID 22409430, PMID 18238778, PMID 16460752, PMID 24549054, PMID 7772607, PMID 14702039, PMID 17974005